Lreu_ra_ke (Lactobacillus_reuteri_MM41A_GEM): Xylene degradation
Organism: Limosilactobacillus reuteri
5 reactions and 3 genes.

1. acetaldehyde:NAD+ oxidoreductase (CoA-acetylating)
   NAD+ + CoA + Acetaldehyde <=> NADH + Acetyl-CoA + H+  (unknownCompartment1)
   Genes: MBLCLPDI_00350
   Note: Included by getKEGGModelFromOrganism (using HMMs)

2. 4-Methylbenzyl alcohol:NAD+ oxidoreductase
   NAD+ + 4-Methylbenzyl alcohol <=> NADH + H+ + p-Tolualdehyde  (unknownCompartment1)
   Genes: MBLCLPDI_01735
   Note: Included by getKEGGModelFromOrganism (using HMMs)

3. Benzyl alcohol dehydrogenase
   NAD+ + 3-Methylbenzyl alcohol <=> NADH + H+ + 3-Methylbenzaldehyde  (unknownCompartment1)
   Genes: MBLCLPDI_01735
   Note: Included by getKEGGModelFromOrganism (using HMMs)

4. rxn03650
   NAD+ + 2-Methylbenzyl alcohol <=> NADH + H+ + 2-Methylbenzaldehyde  (unknownCompartment1)
   Genes: MBLCLPDI_01735
   Note: Included by getKEGGModelFromOrganism (using HMMs)

5. propanal:NAD+ oxidoreductase (CoA-propanoylating)
   NAD+ + CoA + Propanal <=> NADH + H+ + Propanoyl-CoA  (unknownCompartment1)
   Genes: MBLCLPDI_01891
   Note: Included by getKEGGModelFromOrganism (using HMMs)